AGORA2 Bacillus cereus Rock3 44: Pentose and glucuronate interconversions
Organism: Bacillus cereus Rock3 44
4 reactions and 4 genes.

1. 2,5-dioxopentanoate:NADP+ 5-oxidoreductase (25DOPOX), EC 1.2.1.3, 1.2.1.26
   2,5-Dioxopentanoate + H2O + NADP+ ⇌ 2-Oxoglutarate + 2 H+ + NADPH  (cytosol)
   Genes: BCERE0022_RS03860

2. L-arabinitol:NADP oxidoreductase (ABTOXy), EC 1.1.1.21
   L-arabinitol + NADP+ ⇌ L-arabinose + H+ + NADPH  (cytosol)
   Genes: BCERE0022_RS20325 or BCERE0022_RS16075

3. glucuronate isomerase (D-glucuronate) (GUI1), EC 5.3.1.12
   D-glucuronate ⇌ D-Fructuronate  (cytosol)
   Genes: BCERE0022_RS29370

4. glucuronate isomerase (D-galacturonate) (GUI2), EC 5.3.1.12
   D-Galacturonate ⇌ D-Tagaturonate  (cytosol)
   Genes: BCERE0022_RS29370